One subsystem of AGORA2 Klebsiella pneumoniae subsp pneumoniae KPNIH18, a genome-scale metabolic model of Klebsiella pneumoniae subsp pneumoniae KPNIH18, version 2.01: 491 reactions (part 1 of 3).
Reactions are grouped by the subsystem they have in other AGORA2 strains.

- (S)-propane-1,2-diol [extracellular] ⇌ (S)-propane-1,2-diol [periplasm]. (S)-propane-1,2-diol diffusion extracellular to periplasm, no gene assigned.
- (S)-propane-1,2-diol [periplasm] ⇌ (S)-propane-1,2-diol [cytoplasm]. S-Propane-1,2-diol facilitated transport, periplasmatic, no gene assigned.
- Propane-1,3-diol [extracellular] ⇌ Propane-1,3-diol [periplasm]. Propane-1,3-diol diffusion extracellular to periplasm, no gene assigned.
- Propane-1,3-diol [periplasm] ⇌ Propane-1,3-diol [cytoplasm]. 1,3-propanediol transporter via diffusion, periplasmatic, no gene assigned.
- 1,5-Diaminopentane [extracellular] ⇌ 1,5-Diaminopentane [periplasm]. 1,5-Diaminopentane diffusion extracellular to periplasm, no gene assigned.
- 1,5-Diaminopentane [cytoplasm] + proton [periplasm] + L-lysine [periplasm] ⇌ 1,5-Diaminopentane [periplasm] + proton [cytoplasm] + L-lysine [cytoplasm]. Lysine/Cadaverine antiporter, periplasmatic, no gene assigned.
- proton [periplasm] + L-lysine [periplasm] ⇌ proton [cytoplasm] + L-lysine [cytoplasm]. L-lysine reversible transport via proton symport, periplasmatic, no gene assigned.
- proton [periplasm] + L-lysine [cytoplasm] → proton [cytoplasm] + L-lysine [periplasm]. L-lysine transport out via proton antiport (cytoplasm to extracellular), periplasmatic, no gene assigned.
- L-lysine [extracellular] ⇌ L-lysine [periplasm]. L-lysine diffusion extracellular to periplasm, no gene assigned.
- 1,5-Diaminopentane [cytoplasm] → 1,5-Diaminopentane [periplasm]. 1,5-Diaminopentane (cadaverine) export, periplasmatic, no gene assigned.
- 2-Demethylmenaquinone 8 [extracellular] ⇌ 2-Demethylmenaquinone 8 [periplasm]. 2-Demethylmenaquinone 8 diffusion extracellular to periplasm, no gene assigned.
- 2-Demethylmenaquinone 8 [periplasm] + ATP [cytoplasm] + Water [cytoplasm] → 2-Demethylmenaquinone 8 [cytoplasm] + ADP [cytoplasm] + proton [cytoplasm] + hydrogenphosphate [cytoplasm]. 2-Demethylmenaquinone 8 uptake via ABC transporter, periplasmatic, no gene assigned.
- 2-Hydroxyphenylacetate [extracellular] ⇌ 2-Hydroxyphenylacetate [periplasm]. 2-Hydroxyphenylacetate diffusion extracellular to periplasm, no gene assigned.
- 2-Hydroxyphenylacetate [periplasm] + proton [periplasm] ⇌ 2-Hydroxyphenylacetate [cytoplasm] + proton [cytoplasm]. 2-Hydroxyphenylacetate transport in via proton symport reversible, periplasmatic, no gene assigned.
- (3,4-dihydroxyphenyl)acetate [extracellular] ⇌ (3,4-dihydroxyphenyl)acetate [periplasm]. (3,4-dihydroxyphenyl)acetate diffusion extracellular to periplasm, no gene assigned.
- (3,4-dihydroxyphenyl)acetate [periplasm] + proton [periplasm] ⇌ (3,4-dihydroxyphenyl)acetate [cytoplasm] + proton [cytoplasm]. (3,4-dihydroxyphenyl)acetate transport in via proton symport reversible, periplasmatic, no gene assigned.
- L-dopa [extracellular] ⇌ L-dopa [periplasm]. L-dopa diffusion extracellular to periplasm, no gene assigned.
- L-dopa [periplasm] + Dopamine [cytoplasm] ⇌ L-dopa [cytoplasm] + Dopamine [periplasm]. L-Dopa/Dopamine antiport, periplasmatic, no gene assigned.
- Dopamine [extracellular] ⇌ Dopamine [periplasm]. Dopamine diffusion extracellular to periplasm, no gene assigned.
- 3-Hydroxyphenylacetate [extracellular] ⇌ 3-Hydroxyphenylacetate [periplasm]. 3-Hydroxyphenylacetate diffusion extracellular to periplasm, no gene assigned.
- 3-Hydroxyphenylacetate [periplasm] + proton [periplasm] ⇌ 3-Hydroxyphenylacetate [cytoplasm] + proton [cytoplasm]. 3-Hydroxyphenylacetate transport in via proton symport reversible, periplasmatic, no gene assigned.
- 4-Aminobutanoate [extracellular] ⇌ 4-Aminobutanoate [periplasm]. 4-Aminobutanoate diffusion extracellular to periplasm, no gene assigned.
- 4-Aminobutanoate [periplasm] + proton [periplasm] ⇌ 4-Aminobutanoate [cytoplasm] + proton [cytoplasm]. Transport of 4-Aminobutyrate  via Proton Symport, Reversible, periplasmatic, no gene assigned.
- (4-hydroxyphenyl)acetaldehyde [extracellular] ⇌ (4-hydroxyphenyl)acetaldehyde [periplasm]. (4-hydroxyphenyl)acetaldehyde diffusion extracellular to periplasm, no gene assigned.
- (4-hydroxyphenyl)acetaldehyde [periplasm] + proton [periplasm] ⇌ (4-hydroxyphenyl)acetaldehyde [cytoplasm] + proton [cytoplasm]. (4-hydroxyphenyl)acetaldehyde transport in via proton symport reversible, periplasmatic, no gene assigned.
- 5-Aminosalicylic Acid (Mesalamine) [extracellular] ⇌ 5-Aminosalicylic Acid (Mesalamine) [periplasm]. 5-aminosalicylic acid (Mesalamine) diffusion extracellular to periplasm, no gene assigned.
- 5-Aminosalicylic Acid (Mesalamine) [periplasm] ⇌ 5-Aminosalicylic Acid (Mesalamine) [cytoplasm]. 5-aminosalicylic acid permease, periplasmatic, no gene assigned.
- 5-Fluorouracil [extracellular] ⇌ 5-Fluorouracil [periplasm]. 5-Fluorouracil diffusion extracellular to periplasm, no gene assigned.
- 5-Fluorouracil [periplasm] ⇌ 5-Fluorouracil [cytoplasm]. 5-Fluorouracil transport via Faciliated Diffusion, periplasmatic, no gene assigned.
- 7-Aminoclonazepam [extracellular] ⇌ 7-Aminoclonazepam [periplasm]. 7-Aminoclonazepam diffusion extracellular to periplasm, no gene assigned.
- L-arabinitol [extracellular] ⇌ L-arabinitol [periplasm]. L-arabinitol diffusion extracellular to periplasm, no gene assigned.
- L-arabinitol [periplasm] + proton [periplasm] ⇌ L-arabinitol [cytoplasm] + proton [cytoplasm]. L-Arabitol Transport in via Proton Symporter, periplasmatic, no gene assigned.
- N-Acetyl-5-Aminosalicylic Acid [cytoplasm] ⇌ N-Acetyl-5-Aminosalicylic Acid [periplasm]. N-Acetyl-5-Aminosalicylic Acid permease, periplasmatic, no gene assigned.
- N-Acetyl-5-Aminosalicylic Acid [extracellular] ⇌ N-Acetyl-5-Aminosalicylic Acid [periplasm]. N-Acetyl-5-Aminosalicylic Acid diffusion extracellular to periplasm, no gene assigned.
- Acetaldehyde [extracellular] ⇌ Acetaldehyde [periplasm]. acetaldehyde diffusion extracellular to periplasm, no gene assigned.
- Acetaldehyde [periplasm] ⇌ Acetaldehyde [cytoplasm]. Acetaldehyde Reversible Transport, periplasmatic, no gene assigned.
- N-acetyl-D-glucosamine [extracellular] ⇌ N-acetyl-D-glucosamine [periplasm]. N-acetyl-D-glucosamine diffusion extracellular to periplasm, no gene assigned.
- N-acetyl-D-glucosamine [periplasm] + Phosphoenolpyruvate [cytoplasm] → N-acetyl-D-glucosamine 6-phosphate(2-) [cytoplasm] + Pyruvate [cytoplasm]. N-Acetyl-D-glucosamine transport via PEP:Pyr PTS, periplasmatic, no gene assigned.
- N-Acetylisoniazid [cytoplasm] ⇌ N-Acetylisoniazid [periplasm]. N-Acetylisoniazid permease, periplasmatic, no gene assigned.
- N-Acetylisoniazid [extracellular] ⇌ N-Acetylisoniazid [periplasm]. N-Acetylisoniazid diffusion extracellular to periplasm, no gene assigned.
- (R)-Acetoin [extracellular] ⇌ (R)-Acetoin [periplasm]. (R)-Acetoin diffusion extracellular to periplasm, no gene assigned.
- (R)-Acetoin [periplasm] ⇌ (R)-Acetoin [cytoplasm]. R acetoin diffusion, periplasmatic, no gene assigned.
- Acetate [extracellular] ⇌ Acetate [periplasm]. acetate diffusion extracellular to periplasm, no gene assigned.
- Acetate [periplasm] ⇌ Acetate [cytoplasm]. acetate transporter, periplasmatic, no gene assigned.
- Adenosine [extracellular] ⇌ Adenosine [periplasm]. Adenosine diffusion extracellular to periplasm, no gene assigned.
- Adenosine [periplasm] + proton [periplasm] ⇌ Adenosine [cytoplasm] + proton [cytoplasm]. Adenosine Transport Cnt3, periplasmatic, no gene assigned.
- Adenosylcobalamin [extracellular] ⇌ Adenosylcobalamin [periplasm]. Adenosylcobalamin diffusion extracellular to periplasm, no gene assigned.
- Adenosylcobalamin [periplasm] + ATP [cytoplasm] + Water [cytoplasm] → Adenosylcobalamin [cytoplasm] + ADP [cytoplasm] + proton [cytoplasm] + hydrogenphosphate [cytoplasm]. Adenosylcobalamin transport via ABC system, periplasmatic, no gene assigned.
- Adenosylcobalamin [cytoplasm] → Adenosylcobalamin [periplasm]. Release of B12 by SIMPle Diffusion, periplasmatic, no gene assigned.
- 2-Oxoglutarate [extracellular] ⇌ 2-Oxoglutarate [periplasm]. 2-Oxoglutarate diffusion extracellular to periplasm, no gene assigned.
- 2-Oxoglutarate [periplasm] + proton [periplasm] ⇌ 2-Oxoglutarate [cytoplasm] + proton [cytoplasm]. 2-oxoglutarate reversible transport via symport, periplasmatic, no gene assigned.
- L-alanyl-L-aspartate [extracellular] ⇌ L-alanyl-L-aspartate [periplasm]. L-alanyl-L-aspartate diffusion extracellular to periplasm, no gene assigned.
- L-alanyl-L-aspartate [periplasm] + ATP [cytoplasm] + Water [cytoplasm] → ADP [cytoplasm] + L-alanyl-L-aspartate [cytoplasm] + proton [cytoplasm] + hydrogenphosphate [cytoplasm]. L-alanyl-L-aspartate transport via ABC system, periplasmatic, no gene assigned.
- L-alanyl-L-glutamine [extracellular] ⇌ L-alanyl-L-glutamine [periplasm]. L-alanyl-L-glutamine diffusion extracellular to periplasm, no gene assigned.
- L-alanyl-L-glutamine [periplasm] + ATP [cytoplasm] + Water [cytoplasm] → ADP [cytoplasm] + L-alanyl-L-glutamine [cytoplasm] + proton [cytoplasm] + hydrogenphosphate [cytoplasm]. L-alanyl-L-glutamine transport via ABC system, periplasmatic, no gene assigned.
- L-alanyl-L-glutamate [extracellular] ⇌ L-alanyl-L-glutamate [periplasm]. L-alanyl-L-glutamate diffusion extracellular to periplasm, no gene assigned.
- L-alanyl-L-glutamate [periplasm] + ATP [cytoplasm] + Water [cytoplasm] → ADP [cytoplasm] + L-alanyl-L-glutamate [cytoplasm] + proton [cytoplasm] + hydrogenphosphate [cytoplasm]. L-alanyl-L-glutamate transport via ABC system, periplasmatic, no gene assigned.
- L-alanylglycine [extracellular] ⇌ L-alanylglycine [periplasm]. L-alanylglycine diffusion extracellular to periplasm, no gene assigned.
- L-alanylglycine [periplasm] + ATP [cytoplasm] + Water [cytoplasm] → ADP [cytoplasm] + L-alanylglycine [cytoplasm] + proton [cytoplasm] + hydrogenphosphate [cytoplasm]. L-alanylglycine transport via ABC system, periplasmatic, no gene assigned.
- L-alanyl-L-histidine [extracellular] ⇌ L-alanyl-L-histidine [periplasm]. L-alanyl-L-histidine diffusion extracellular to periplasm, no gene assigned.
- L-alanyl-L-histidine [periplasm] + ATP [cytoplasm] + Water [cytoplasm] → ADP [cytoplasm] + L-alanyl-L-histidine [cytoplasm] + proton [cytoplasm] + hydrogenphosphate [cytoplasm]. L-alanyl-L-histidine transport via ABC system, periplasmatic, no gene assigned.
- L-alanyl-L-leucine [extracellular] ⇌ L-alanyl-L-leucine [periplasm]. L-alanyl-L-leucine diffusion extracellular to periplasm, no gene assigned.
- L-alanyl-L-leucine [periplasm] + ATP [cytoplasm] + Water [cytoplasm] → ADP [cytoplasm] + L-alanyl-L-leucine [cytoplasm] + proton [cytoplasm] + hydrogenphosphate [cytoplasm]. L-alanyl-L-leucine transport via ABC system, periplasmatic, no gene assigned.
- L-alanyl-L-threonine [extracellular] ⇌ L-alanyl-L-threonine [periplasm]. L-alanyl-L-threonine diffusion extracellular to periplasm, no gene assigned.
- L-alanyl-L-threonine [periplasm] + ATP [cytoplasm] + Water [cytoplasm] → ADP [cytoplasm] + L-alanyl-L-threonine [cytoplasm] + proton [cytoplasm] + hydrogenphosphate [cytoplasm]. L-alanyl-L-threonine transport via ABC system, periplasmatic, no gene assigned.
- D-alanine [extracellular] ⇌ D-alanine [periplasm]. D-alanine diffusion extracellular to periplasm, no gene assigned.
- D-alanine [periplasm] + proton [periplasm] ⇌ D-alanine [cytoplasm] + proton [cytoplasm]. D-Alanine Transport via Proton Symport, periplasmatic, no gene assigned.
- L-alanine [extracellular] ⇌ L-alanine [periplasm]. L-alanine diffusion extracellular to periplasm, no gene assigned.
- L-alanine [periplasm] ⇌ L-alanine [cytoplasm]. Transport of Alanine via Pat4, periplasmatic, no gene assigned.
- L-alanine [periplasm] + proton [periplasm] → L-alanine [cytoplasm] + proton [cytoplasm]. L-alanine transport in via proton symport, periplasmatic, no gene assigned.
- Allantoin [extracellular] ⇌ Allantoin [periplasm]. Allantoin diffusion extracellular to periplasm, no gene assigned.
- Allantoin [periplasm] + proton [periplasm] ⇌ Allantoin [cytoplasm] + proton [cytoplasm]. Allatoin transport in via proton symport, periplasmatic, no gene assigned.
- 7-Amino Nitrozepam [extracellular] ⇌ 7-Amino Nitrozepam [periplasm]. 7-Amino Nitrozepam diffusion extracellular to periplasm, no gene assigned.
- Arabinotriose [extracellular] ⇌ Arabinotriose [periplasm]. Arabinotriose diffusion extracellular to periplasm, no gene assigned.
- L-arabinose [extracellular] ⇌ L-arabinose [periplasm]. L-arabinose diffusion extracellular to periplasm, no gene assigned.
- L-arabinose [periplasm] + ATP [cytoplasm] + Water [cytoplasm] → ADP [cytoplasm] + L-arabinose [cytoplasm] + proton [cytoplasm] + hydrogenphosphate [cytoplasm]. L-arabinose transport via ABC system, periplasmatic (EC 3.6.3.17), no gene assigned.
- Arbutin [extracellular] ⇌ Arbutin [periplasm]. Arbutin diffusion extracellular to periplasm, no gene assigned.
- Arbutin [periplasm] + Phosphoenolpyruvate [cytoplasm] → Arbutin 6-phosphate [cytoplasm] + Pyruvate [cytoplasm]. arbutin transport via PEP:Pyr PTS, periplasmatic, no gene assigned.
- L-arginine [extracellular] ⇌ L-arginine [periplasm]. L-arginine diffusion extracellular to periplasm, no gene assigned.
- L-arginine [periplasm] + Ornithine [cytoplasm] ⇌ L-arginine [cytoplasm] + Ornithine [periplasm]. Y+Lat2 Utilized Transport, periplasmatic, no gene assigned.
- ATP [cytoplasm] + Water [cytoplasm] + Ornithine [periplasm] → ADP [cytoplasm] + proton [cytoplasm] + Ornithine [cytoplasm] + hydrogenphosphate [cytoplasm]. ornithine transport via ABC system, periplasmatic (EC 3.6.3.21), no gene assigned.
- Ornithine [extracellular] ⇌ Ornithine [periplasm]. Ornithine diffusion extracellular to periplasm, no gene assigned.
- arsenite [extracellular] ⇌ arsenite [periplasm]. arsenite diffusion extracellular to periplasm, no gene assigned.
- arsenite [periplasm] ⇌ arsenite [cytoplasm]. arsenite transport via diffusion, periplasmatic, no gene assigned.
- arsenate [extracellular] ⇌ arsenate [periplasm]. arsenate diffusion extracellular to periplasm, no gene assigned.
- arsenate [periplasm] ⇌ arsenate [cytoplasm]. Arsenate transport via permease, periplasmatic, no gene assigned.
- L-aspartate [extracellular] ⇌ L-aspartate [periplasm]. L-aspartate diffusion extracellular to periplasm, no gene assigned.
- L-aspartate [periplasm] + ATP [cytoplasm] + Water [cytoplasm] → ADP [cytoplasm] + L-aspartate [cytoplasm] + proton [cytoplasm] + hydrogenphosphate [cytoplasm]. L-aspartate transport via ABC system, periplasmatic (EC 3.6.3.21), no gene assigned.
- L-aspartate [periplasm] + 2 proton [periplasm] → L-aspartate [cytoplasm] + 2 proton [cytoplasm]. Aspartate transport via proton symport (2 H) irreversible, periplasmatic, no gene assigned.
- L-aspartate [periplasm] + 3 proton [periplasm] → L-aspartate [cytoplasm] + 3 proton [cytoplasm]. L-asparate transport via proton symport (3 H), periplasmatic, no gene assigned.
- (R)-3-hydroxybutyrate [extracellular] ⇌ (R)-3-hydroxybutyrate [periplasm]. (R)-3-hydroxybutyrate diffusion extracellular to periplasm, no gene assigned.
- (R)-3-hydroxybutyrate [periplasm] ⇌ (R)-3-hydroxybutyrate [cytoplasm]. Transport of (R)-3-hydroxybutanoate [extraorganism-cytosol](passive), periplasmatic, no gene assigned.
- R R 2 3 Butanediol [extracellular] ⇌ R R 2 3 Butanediol [periplasm]. R 2 3 Butanediol diffusion extracellular to periplasm, no gene assigned.
- R R 2 3 Butanediol [cytoplasm] ⇌ R R 2 3 Butanediol [periplasm]. R R butanediol transport inout via diffusion reversible, periplasmatic, no gene assigned.
- butanesulfonate [extracellular] ⇌ butanesulfonate [periplasm]. butanesulfonate diffusion extracellular to periplasm, no gene assigned.
- ATP [cytoplasm] + butanesulfonate [periplasm] + Water [cytoplasm] → ADP [cytoplasm] + butanesulfonate [cytoplasm] + proton [cytoplasm] + hydrogenphosphate [cytoplasm]. butanesulfonate transport via ABC system, periplasmatic, no gene assigned.
- Benzamide [periplasm] + proton [periplasm] ⇌ Benzamide [cytoplasm] + proton [cytoplasm]. Benzamide transport via proton symport, periplasm, no gene assigned.
- benzoate [cytoplasm] → benzoate [periplasm]. beta-glucuronidase reaction product export Benzoate, periplasmatic, no gene assigned.
- benzoate [extracellular] ⇌ benzoate [periplasm]. benzoate diffusion extracellular to periplasm, no gene assigned.
- chenodeoxycholate [extracellular] ⇌ chenodeoxycholate [periplasm]. chenodeoxycholate diffusion extracellular to periplasm, no gene assigned.
- calcium(2+) [extracellular] ⇌ calcium(2+) [periplasm]. calcium(2+) diffusion extracellular to periplasm (EC 3.6.3.8), no gene assigned.
- calcium(2+) [periplasm] + proton [cytoplasm] → calcium(2+) [cytoplasm] + proton [periplasm]. Calcium transport via proton antiport, irreversible, periplasmatic, no gene assigned.
- Cob(I)alamin [extracellular] ⇌ Cob(I)alamin [periplasm]. Cob(I)alamin diffusion extracellular to periplasm, no gene assigned.
- ATP [cytoplasm] + Cob(I)alamin [periplasm] + Water [cytoplasm] → ADP [cytoplasm] + Cob(I)alamin [cytoplasm] + proton [cytoplasm] + hydrogenphosphate [cytoplasm]. Cob(1)alamin transport via ABC system, periplasmatic (EC 3.6.3.33), no gene assigned.
- Cob(I)alamin [cytoplasm] → Cob(I)alamin [periplasm]. Cobalamin secretion, periplasmatic, no gene assigned.
- Cob(II)alamin [extracellular] ⇌ Cob(II)alamin [periplasm]. Cob(II)alamin diffusion extracellular to periplasm, no gene assigned.
- ATP [cytoplasm] + Cob(II)alamin [periplasm] + Water [cytoplasm] → ADP [cytoplasm] + Cob(II)alamin [cytoplasm] + proton [cytoplasm] + hydrogenphosphate [cytoplasm]. Cob(II)alamin transport via ABC system, periplasmatic, no gene assigned.
- ATP [cytoplasm] + Cadmium [cytoplasm] + Water [cytoplasm] → ADP [cytoplasm] + Cadmium [periplasm] + proton [cytoplasm] + hydrogenphosphate [cytoplasm]. cadmium transport out via ABC system, periplasmatic, no gene assigned.
- Cadmium [extracellular] ⇌ Cadmium [periplasm]. Cadmium diffusion extracellular to periplasm, no gene assigned.
- cellobiose [extracellular] ⇌ cellobiose [periplasm]. cellobiose diffusion extracellular to periplasm, no gene assigned.
- cellobiose [periplasm] + Phosphoenolpyruvate [cytoplasm] → 6-Phospho-beta-D-glucosyl-(1,4)-D-glucose [cytoplasm] + Pyruvate [cytoplasm]. cellobiose transport via PEPPyr PTS, periplasmatic, no gene assigned.
- L-cysteinylglycine [extracellular] ⇌ L-cysteinylglycine [periplasm]. L-cysteinylglycine diffusion extracellular to periplasm, no gene assigned.
- ATP [cytoplasm] + L-cysteinylglycine [periplasm] + Water [cytoplasm] → ADP [cytoplasm] + L-cysteinylglycine [cytoplasm] + proton [cytoplasm] + hydrogenphosphate [cytoplasm]. L-cysteinylglycine transport via ABC system, periplasmatic, no gene assigned.
- Chloramphenicol [extracellular] ⇌ Chloramphenicol [periplasm]. Chloramphenicol diffusion extracellular to periplasm, no gene assigned.
- Cholate [extracellular] ⇌ Cholate [periplasm]. Cholate diffusion extracellular to periplasm, no gene assigned.
- Choline [extracellular] ⇌ Choline [periplasm]. Choline diffusion extracellular to periplasm, no gene assigned.
- Choline [periplasm] + proton [periplasm] ⇌ Choline [cytoplasm] + proton [cytoplasm]. choline transport via proton symport, reversible, periplasmatic, no gene assigned.
- Citrate [extracellular] ⇌ Citrate [periplasm]. Citrate diffusion extracellular to periplasm, no gene assigned.
- Citrate [periplasm] + proton [periplasm] → Citrate [cytoplasm] + proton [cytoplasm]. citrate transport in via proton symport, periplasmatic, no gene assigned.
- ATP [cytoplasm] + 2 Citrate [periplasm] + Fe3+ [periplasm] + Water [cytoplasm] → ADP [cytoplasm] + 2 Citrate [cytoplasm] + Fe3+ [cytoplasm] + proton [cytoplasm] + hydrogenphosphate [cytoplasm]. iron (III) dicitrate transport via ABC system, periplasmatic, no gene assigned.
- Chloride [extracellular] ⇌ Chloride [periplasm]. Chloride diffusion extracellular to periplasm, no gene assigned.
- Chloride [periplasm] ⇌ Chloride [cytoplasm]. Major Facilitator(MFS) TCDB:2.A.1.14.6, periplasmatic, no gene assigned.
- Carbon dioxide [extracellular] ⇌ Carbon dioxide [periplasm]. carbon dioxide diffusion extracellular to periplasm, no gene assigned.
- Carbon dioxide [periplasm] ⇌ Carbon dioxide [cytoplasm]. CO2 Transporter via Diffusion, periplasmatic, no gene assigned.
- Co2+ [extracellular] ⇌ Co2+ [periplasm]. Co2+ diffusion extracellular to periplasm, no gene assigned.
- Co2+ [cytoplasm] ⇌ Co2+ [periplasm]. cobalt transport in/out via permease (no H+), periplasmatic, no gene assigned.
- cytosine [extracellular] ⇌ cytosine [periplasm]. cytosine diffusion extracellular to periplasm, no gene assigned.
- cytosine [periplasm] + proton [periplasm] → cytosine [cytoplasm] + proton [cytoplasm]. cytosine transport in via proton symport, periplasmatic, no gene assigned.
- Cu2+ [extracellular] ⇌ Cu2+ [periplasm]. Cu2+ diffusion extracellular to periplasm, no gene assigned.
- ATP [cytoplasm] + Cu2+ [periplasm] + Water [cytoplasm] → ADP [cytoplasm] + Cu2+ [cytoplasm] + proton [cytoplasm] + hydrogenphosphate [cytoplasm]. Copper transport via ABC system, periplasmatic, no gene assigned.
- ATP [cytoplasm] + Cu2+ [cytoplasm] + Water [cytoplasm] → ADP [cytoplasm] + Cu2+ [periplasm] + proton [cytoplasm] + hydrogenphosphate [cytoplasm]. Copper export via ATPase, periplasmatic, no gene assigned.
- Cytidine [extracellular] ⇌ Cytidine [periplasm]. Cytidine diffusion extracellular to periplasm, no gene assigned.
- Cytidine [periplasm] + proton [periplasm] ⇌ Cytidine [cytoplasm] + proton [cytoplasm]. Cytidine Transport in via Proton Symport, Reversible, periplasmatic, no gene assigned.
- Clonazepam [extracellular] ⇌ Clonazepam [periplasm]. Clonazepam diffusion extracellular to periplasm, no gene assigned.
- Diacetyl [cytoplasm] + proton [periplasm] → Diacetyl [periplasm] + proton [cytoplasm]. diacetyl transport out via proton antiport, periplasmatic, no gene assigned.
- Diacetyl [extracellular] ⇌ Diacetyl [periplasm]. Diacetyl diffusion extracellular to periplasm, no gene assigned.
- 2-deoxyadenosine [extracellular] ⇌ 2-deoxyadenosine [periplasm]. 2-deoxyadenosine diffusion extracellular to periplasm, no gene assigned.
- 2-deoxyadenosine [periplasm] + proton [periplasm] ⇌ 2-deoxyadenosine [cytoplasm] + proton [cytoplasm]. deoxyadenosine transport in via proton symport reversible, periplasmatic, no gene assigned.
- deoxycholic acid [extracellular] ⇌ deoxycholic acid [periplasm]. deoxycholic acid diffusion extracellular to periplasm, no gene assigned.
- Deoxycytidine [extracellular] ⇌ Deoxycytidine [periplasm]. Deoxycytidine diffusion extracellular to periplasm, no gene assigned.
- Deoxycytidine [periplasm] + proton [periplasm] ⇌ Deoxycytidine [cytoplasm] + proton [cytoplasm]. deoxycytidine transport in via proton symport reversible, periplasmatic, no gene assigned.
- Gemcitabine [extracellular] ⇌ Gemcitabine [periplasm]. Gemcitabine diffusion extracellular to periplasm, no gene assigned.
- Gemcitabine + Water + proton → 2,2-Difluorodeoxyuridine + Ammonium in the periplasm. Cytidine Deaminase (Gemcitabine), periplasmatic, no gene assigned.
- 2,2-Difluorodeoxyuridine [extracellular] ⇌ 2,2-Difluorodeoxyuridine [periplasm]. 2,2-Difluorodeoxyuridine diffusion extracellular to periplasm, no gene assigned.
- glycochenodeoxycholate [extracellular] ⇌ glycochenodeoxycholate [periplasm]. glycochenodeoxycholate diffusion extracellular to periplasm, no gene assigned.
- Deoxyguanosine [extracellular] ⇌ Deoxyguanosine [periplasm]. Deoxyguanosine diffusion extracellular to periplasm, no gene assigned.
- Deoxyguanosine [periplasm] + proton [periplasm] → Deoxyguanosine [cytoplasm] + proton [cytoplasm]. deoxyguanosine transport in via proton symport, periplasmatic, no gene assigned.
- 2,3-dihydroxicinnamic acid [extracellular] ⇌ 2,3-dihydroxicinnamic acid [periplasm]. 2,3-dihydroxicinnamic acid diffusion extracellular to periplasm, no gene assigned.
- 2,3-dihydroxicinnamic acid [periplasm] + proton [periplasm] ⇌ 2,3-dihydroxicinnamic acid [cytoplasm] + proton [cytoplasm]. 2,3-dihydroxicinnamic acid transport in via proton symport reversible, periplasmatic, no gene assigned.
- 3-(2,3-Dihydroxyphenyl)propanoate [extracellular] ⇌ 3-(2,3-Dihydroxyphenyl)propanoate [periplasm]. 3-(2,3-Dihydroxyphenyl)propanoate diffusion extracellular to periplasm, no gene assigned.
- 3-(2,3-Dihydroxyphenyl)propanoate [periplasm] + proton [periplasm] ⇌ 3-(2,3-Dihydroxyphenyl)propanoate [cytoplasm] + proton [cytoplasm]. 3-(2,3-Dihydroxyphenyl)propanoate transport in via proton symport reversible, periplasmatic, no gene assigned.
- Deoxyinosine [extracellular] ⇌ Deoxyinosine [periplasm]. Deoxyinosine diffusion extracellular to periplasm, no gene assigned.
- Deoxyinosine [periplasm] + proton [periplasm] → Deoxyinosine [cytoplasm] + proton [cytoplasm]. deoxyinosine transport in via proton symport, periplasmatic, no gene assigned.
- Dimethyl sulfoxide [extracellular] ⇌ Dimethyl sulfoxide [periplasm]. Dimethyl sulfoxide diffusion extracellular to periplasm, no gene assigned.
- Dimethyl sulfide [extracellular] ⇌ Dimethyl sulfide [periplasm]. Dimethyl sulfide diffusion extracellular to periplasm, no gene assigned.
- 2-deoxy-D-ribose [extracellular] ⇌ 2-deoxy-D-ribose [periplasm]. 2-deoxy-D-ribose diffusion extracellular to periplasm, no gene assigned.
- ATP [cytoplasm] + 2-deoxy-D-ribose [periplasm] + Water [cytoplasm] → ADP [cytoplasm] + 2-deoxy-D-ribose [cytoplasm] + proton [cytoplasm] + hydrogenphosphate [cytoplasm]. Deoxyribose transport via ABC system, periplasmatic, no gene assigned.
- Deoxyuridine [extracellular] ⇌ Deoxyuridine [periplasm]. Deoxyuridine diffusion extracellular to periplasm, no gene assigned.
- Deoxyuridine [periplasm] + proton [periplasm] → Deoxyuridine [cytoplasm] + proton [cytoplasm]. deoxyuridine transport in via proton symport, periplasmatic, no gene assigned.
- Ethanolamine [extracellular] ⇌ Ethanolamine [periplasm]. etha[c] diffusion extracellular to periplasm, no gene assigned.
- Ethanolamine [periplasm] + proton [periplasm] → Ethanolamine [cytoplasm] + proton [cytoplasm]. Ethanolamine transport in via proton symport, periplasmatic, no gene assigned.
- ethanesulfonate [extracellular] ⇌ ethanesulfonate [periplasm]. ethanesulfonate diffusion extracellular to periplasm, no gene assigned.
- ATP [cytoplasm] + ethanesulfonate [periplasm] + Water [cytoplasm] → ADP [cytoplasm] + ethanesulfonate [cytoplasm] + proton [cytoplasm] + hydrogenphosphate [cytoplasm]. ethanesulfonate transport via ABC system, periplasmatic, no gene assigned.
- Ethanol [extracellular] ⇌ Ethanol [periplasm]. ethanol diffusion extracellular to periplasm, no gene assigned.
- Ethanol [periplasm] + proton [periplasm] ⇌ Ethanol [cytoplasm] + proton [cytoplasm]. ethanol reversible transport via proton symport, periplasmatic, no gene assigned.

Subsystem: Transport, periplasmatic